One subsystem of AGORA 1.03 Bifidobacterium stercoris DSM 24849, a genome-scale metabolic model of Bifidobacterium stercoris DSM 24849: 16 reactions and 16 genes.

1. 1-Pyrroline-4-hydroxy-2-carboxylate aminohydrolase (decyclizing)
   1-Pyrroline-4-hydroxy-2-carboxylate + Water + proton <=> 2,5-Dioxopentanoate + Ammonium  (cytosol)
   Genes: g.239977.CDS.1853

2. N-acetylornithine carbamoyltransferase
   N(2)-acetyl-L-ornithine + Carbamoyl phosphate => N-Acetyl-L-citrulline + hydrogenphosphate  (cytosol)
   Genes: g.239977.CDS.834

3. acetylornithine transaminase, EC 2.6.1.11
   N(2)-acetyl-L-ornithine + 2-Oxoglutarate <=> 2-acetamido-5-oxopentanoate + L-glutamate(1-)  (cytosol)
   Genes: g.239977.CDS.861

4. glutamate 5-kinase, EC 2.7.2.11
   ATP + L-glutamate(1-) => ADP + L-Glutamate 5-phosphate  (cytosol)
   Genes: g.239977.CDS.1435

5. Glutamate-5-semialdehyde dehydrogenase, reversible
   L-Glutamate 5-phosphate + proton + Nicotinamide adenine dinucleotide phosphate - reduced <=> L-Glutamate 5-semialdehyde + Nicotinamide adenine dinucleotide phosphate + hydrogenphosphate  (cytosol)
   Genes: g.239977.CDS.810

6. ornithine transacetylase, EC 2.3.1.35
   N(2)-acetyl-L-ornithine + L-glutamate(1-) <=> N-acetyl-L-glutamate(2-) + Ornithine  (cytosol)
   Genes: g.239977.CDS.489

7. acetylglutamate kinase, EC 2.7.2.8
   N-acetyl-L-glutamate(2-) + ATP => N-acetyl-L-gamma-glutamyl phosphate(3-) + ADP  (cytosol)
   Genes: g.239977.CDS.2 or g.239977.CDS.2

8. putative succinylornthine synthesis (hypothetical reaction)
   Ornithine + Succinate => Water + N2-Succinyl-L-ornithine  (cytosol)

9. N-succinyl-L-ornithine transcarbamylase
   Carbamoyl phosphate + N2-Succinyl-L-ornithine => hydrogenphosphate + N-succinyl-L-citrulline  (cytosol)

10. N-succinyl-L-citrulline desuccinylase (spontaneous)
   Water + N-succinyl-L-citrulline => L-citrulline + proton + Succinate  (cytosol)

11. L-Erythro-4-Hydroxyglutamate:2-Oxoglutarate Aminotransferase, EC 2.6.1.23
   2-Oxoglutarate + erythro-4-hydroxy-L-glutamate(1-) => 4-hydroxy-2-oxoglutarate(2-) + L-glutamate(1-)  (cytosol)
   Genes: g.239977.CDS.1207 or g.239977.CDS.1893 or g.239977.CDS.1270 or g.239977.CDS.1159 or g.239977.CDS.371 or g.239977.CDS.1882

12. gamma-glutamyl-gamma aminobutyric acid dehydrogenase, EC 1.2.1.-
   gamma-glutamyl-gamma-butyraldehyde + Water + Nicotinamide adenine dinucleotide phosphate <=> gamma-glutamyl-gamma aminobutyric acid + 2 proton + Nicotinamide adenine dinucleotide phosphate - reduced  (cytosol)
   Genes: g.239977.CDS.1589

13. Gamma-glutamyl-gamma aminobutyric acid dehydrogenase, NAD
   gamma-glutamyl-gamma-butyraldehyde + Water + Nicotinamide adenine dinucleotide <=> gamma-glutamyl-gamma aminobutyric acid + 2 proton + Nicotinamide adenine dinucleotide - reduced  (cytosol)
   Genes: g.239977.CDS.1589

14. methylthioadenosine nucleosidase, EC 3.2.2.16, 3.2.2.9
   5-Methylthioadenosine + Water => 5-Methylthio-D-ribose + Adenine  (cytosol)
   Genes: g.239977.CDS.1741 and g.239977.CDS.1741

15. L-ProlineNADP+ 5-oxidoreductase
   Nicotinamide adenine dinucleotide phosphate + L-proline <=> 1-Pyrroline-5-carboxylate + 2 proton + Nicotinamide adenine dinucleotide phosphate - reduced  (cytosol)
   Genes: g.239977.CDS.1098

16. L-ProlineNAD+ 5-Oxidoreductase, EC 1.5.1.2, 1.5.99.8
   Nicotinamide adenine dinucleotide + L-proline => 1-Pyrroline-5-carboxylate + 2 proton + Nicotinamide adenine dinucleotide - reduced  (cytosol)
   Genes: g.239977.CDS.1098

Subsystem: Arginine and proline metabolism